Reactions with no subsystem in Escherichia coli p0305293 11
Subsystem of AGORA2 Escherichia coli p0305293 11, a genome-scale metabolic model of Escherichia coli p0305293 11, version 2.01. It holds 36 reactions and 11 genes.

- ADP [cytosol] + 4 H+ [periplasm] + phosphate [cytosol] => ATP [cytosol] + H2O [cytosol] + 3 H+ [cytosol]. ATP synthase (four protons for one ATP), periplasmatic, no gene assigned.
- 2 H+ [cytosol] + 0.5 O2 [cytosol] + Ubiquinol-8 [cytosol] => H2O [cytosol] + 2 H+ [periplasm] + Ubiquinone-8 [cytosol]. cytochrome oxidase bd (ubiquinol-8: 2 protons), periplasmatic, no gene assigned.
- Formate [cytosol] + 3 H+ [cytosol] + Ubiquinone-8 [cytosol] => CO2 [cytosol] + 2 H+ [periplasm] + Ubiquinol-8 [cytosol]. formate dehydrogenase (quinone-8: 2 protons), periplasmatic, no gene assigned.
- Reduced FMN + Isethionic acid + O2 => FMN + glycolaldehyde + H2O + H+ + Sulfite in the cytosol. FMNH2-dependent monooxygenase (EC 1.14.14.5), encoded by ECP030529311_RS07090.
- Reduced FMN + methanesulfonate + O2 => formaldehyde + FMN + H2O + H+ + Sulfite in the cytosol. FMNH2-dependent monooxygenase (methanesulfonate) (EC 1.14.14.34, 1.14.14.5, 1.14.14.), encoded by ECP030529311_RS07090.
- ethanesulfonate + Reduced FMN + O2 => Acetaldehyde + FMN + H2O + H+ + Sulfite in the cytosol. FMNH2-dependent monooxygenase (ethanesulfonate), encoded by ECP030529311_RS07090.
- butanesulfonate + Reduced FMN + O2 => Butanal + FMN + H2O + H+ + Sulfite in the cytosol. FMNH2-dependent monooxygenase (butanesulfonate) (EC 1.14.14.5), encoded by ECP030529311_RS07090.
- Reduced FMN + hexanesulfonate + O2 => FMN + H2O + H+ + hexanal + Sulfite in the cytosol. FMN-dependent monooxygenase (hexanesulfonate), encoded by ECP030529311_RS07090.
- Reduced FMN + O2 + sulfoacetate => FMN + glyoxylate + H2O + H+ + Sulfite in the cytosol. FMNH2-dependent monooxygenase (sulfoacetate), encoded by ECP030529311_RS07090.
- Reduced ferredoxin + NADP+ => Oxidized ferredoxin + H+ + NADPH in the cytosol. frdo (EC 1.18.1.2), encoded by ECP030529311_RS23120.
- Reduced ferredoxin => Oxidized ferredoxin + Hydrogen in the cytosol. hydrogen:ferredoxin oxidoreductase (EC 1.12.7.2), no gene assigned.
- Hydrogen [cytosol] + 2 H+ [cytosol] + Ubiquinone-8 [cytosol] => 2 H+ [periplasm] + Ubiquinol-8 [cytosol]. hydrogenase (ubiquinone-8: 2 protons), periplasmatic, no gene assigned.
- Hydrogen [cytosol] + 2 H+ [cytosol] + Menaquinone 8 [cytosol] => 2 H+ [periplasm] + Menaquinol 8 [cytosol]. Hydrogenase (menaquinone8: 2 protons), periplasmatic, no gene assigned.
- 4 H+ [cytosol] + Menaquinol 8 [cytosol] + 0.5 O2 [cytosol] => H2O [cytosol] + 4 H+ [periplasm] + Menaquinone 8 [cytosol]. Cytochrome oxidase, proton pump (Menaquinol), periplasmatic, no gene assigned.
- H+ + Menaquinone 8 + NADH => Menaquinol 8 + NAD+ in the cytosol. NADH dehydrogenase (menaquinone-8 & 0 protons) (EC 1.6.5.3), encoded by ECP030529311_RS08015.
- 2 H+ [cytosol] + Menaquinol 8 [cytosol] + 0.5 O2 [cytosol] => H2O [cytosol] + 2 H+ [periplasm] + Menaquinone 8 [cytosol]. cytochrome oxidase bd (menaquinol-8: 2 protons), periplasmatic, no gene assigned.
- 0.0079397 10-Formyltetrahydrofolate + 0.0079397 2-Demethylmenaquinone 8 + 0.0079397 5-Methyltetrahydrofolate + 0.0079397 acyl carrier protein + 0.0018061 Peptidoglycan polymer (n subunits) + 0.0079397 Adenosylcobalamin + 0.26756 L-alanine + 0.0079397 S-Adenosyl-L-methionine + 0.1934 L-arginine + 0.14833 L-asparagine + 0.14833 L-aspartate + 41.2914 ATP + 0.0079397 calcium(2+) + 0.0079397 Chloride + 0.0085871 cardiolipin (tetraoctadecanoyl, n-C18:0) + 0.0085871 cardiolipin (14-methyl-hexadecanoyl, anteiso-C17) + 0.0085871 cardiolipin (15-methyl-hexadecanoyl, iso-C17) + 0.0079397 CoA + 0.0079397 Co2+ + 0.025039 core oligosaccharide lipid A + 0.026124 CTP + 0.0079397 Cu2+ + 0.056954 L-cysteine + 0.013275 dATP + 0.013598 dCTP + 0.013598 dGTP + DNA replication + 0.02504 dTDP-L-rhamnose + 0.013275 dTTP + 0.0079397 FAD + 0.0079397 Fe2+ + 0.0079397 Fe3+ + 0.261 L-glutamine + 0.261 L-glutamate + 0.40933 Glycine + 0.0079397 Reduced glutathione + 0.042403 GTP + 41.257 H+ + 0.081948 L-histidine + 0.27043 L-isoleucine + 0.0079397 potassium + 0.02504 KDO(2)-lipid IV(A) with laurate + 0.34746 L-leucine + 0.3237 L-lysine + 0.1135 L-methionine + 0.0079397 magnesium + 0.0079397 Mn2+ + 0.0079397 Menaquinone 8 + 0.0079397 NAD+ + 0.0079397 NADP+ + 0.0085871 phosphatidylethanolamine (dioctadecanoyl, n-C18:0) + 0.0085871 Phosphatidylethanolamine (14-methyl-hexadecanoyl, anteiso-C17) + 0.0085871 Phosphatidylethanolamine (15-methyl-hexadecanoyl, iso-C17) + 0.0085871 Phosphatidylglycerol (dioctadecanoyl, n-C18:0) + 0.0085871 Phosphatidylglycerol (14-methyl-hexadecanoyl, anteiso-C17) + 0.0085871 Phosphatidylglycerol (15-methyl-hexadecanoyl, iso-C17) + 0.17619 L-phenylalanine + 0.0079397 Protoheme + 0.16103 L-proline + Protein biosynthesis + 0.0079397 Putrescine + 0.0079397 Pyridoxal 5-phosphate + 0.0079397 Ubiquinone-8 + 0.0079397 Riboflavin + RNA transcription + 0.21675 L-serine + 0.0079397 Siroheme + 0.0079397 sulfate + 0.0079397 Spermidine + 0.0079397 5,6,7,8-Tetrahydrofolate + 0.0079397 Thiamine diphosphate + 0.18684 L-threonine + 0.054496 L-tryptophan + 0.11104 L-tyrosine + 0.0018061 Undecaprenyl diphosphate + 0.028225 UTP + 0.30772 L-valine + 0.0079397 Zinc => 0.0072242 Peptidoglycan polymer (n-1 subunits) + 41.257 ADP + 0.0079397 apoprotein + Produced biomass + 0.0079397 Cobinamide + 0.0079397 5,6-Dimethylbenzimidazole + 45.354 H2O + 41.2491 phosphate + 0.18489 Diphosphate in the cytosol. bio1, no gene assigned.
- Dimethyl sulfoxide + Menaquinol 8 => Dimethyl sulfide + H2O + Menaquinone 8 in the cytosol. Dimethyl sulfoxide reductase (Menaquinol 8) (EC 1.8.5.3), encoded by ECP030529311_RS06885 and ECP030529311_RS06890 and ECP030529311_RS06880.
- Dimethyl sulfoxide [periplasm] + Menaquinol 8 [cytosol] => Dimethyl sulfide [periplasm] + H2O [periplasm] + Menaquinone 8 [cytosol]. Dimethyl sulfoxide reductase (Menaquinol), periplasmatic, no gene assigned.
- 2 H+ [periplasm] + 3 Menaquinol 8 [cytosol] + Nitrite [periplasm] => 2 H2O [periplasm] + 3 Menaquinone 8 [cytosol] + Ammonium [periplasm]. Ammonia-forming cytochrome c nitrite reductase, periplasmic (Menaquinol), periplasmatic, no gene assigned.
- 2 H+ [cytosol] + Menaquinol 8 [cytosol] + Nitrate [cytosol] => H2O [cytosol] + 2 H+ [periplasm] + Menaquinone 8 [cytosol] + Nitrite [cytosol]. Nitrate reductase (Menaquinol-8), periplasmatic, no gene assigned.
- 6 Ferricytochrome c + 2 H2O + Ammonium <=> 6 Ferrocytochrome C + 8 H+ + Nitrite in the cytosol. Cytochrome c nitrite reductase (EC 1.7.2.2), encoded by ECP030529311_RS24110.
- Menaquinol 8 [cytosol] + Nitrate [periplasm] => H2O [periplasm] + Menaquinone 8 [cytosol] + Nitrite [periplasm]. Respiratory nitrate reductase, periplasmic (Menaquinol), periplasmatic, no gene assigned.
- 2 H+ [periplasm] + Nitrite [periplasm] + 3 Ubiquinol-8 [cytosol] => 2 H2O [periplasm] + Ammonium [periplasm] + 3 Ubiquinone-8 [cytosol]. Ammonia-forming cytochrome c nitrite reductase, periplasmic (Ubiquinol), periplasmatic, no gene assigned.
- H+ + Menaquinol 8 + Trimethylamine N-oxide => H2O + Menaquinone 8 + trimethylamine in the cytosol. Trimethylamine N-oxide reductase (menaquinol 8) (EC 1.6.6.9), encoded by ECP030529311_RS06885 and ECP030529311_RS06890 and ECP030529311_RS06880.
- H+ [periplasm] + Menaquinol 8 [cytosol] + Trimethylamine N-oxide [periplasm] => H2O [periplasm] + Menaquinone 8 [cytosol] + trimethylamine [periplasm]. Trimethylamine N-oxide reductase menaquinol 8 (extracellular) irreversible, periplasmatic, no gene assigned.
- 2-Demethylmenaquinol 8 [cytosol] + H+ [periplasm] + Trimethylamine N-oxide [periplasm] <=> 2-Demethylmenaquinone 8 [cytosol] + H2O [periplasm] + trimethylamine [periplasm]. Trimethylamine N-oxide reductase demethylmenaquinol 8 (extracellular), periplasmatic, no gene assigned.
- 2-Demethylmenaquinone 8 + Hydrogen => 2-Demethylmenaquinol 8 in the cytosol. Hydrogenase (Demethylmenaquinone-8: 2 protons) (EC 1.12.99.6), encoded by (ECP030529311_RS07285 or ECP030529311_RS18495) and (ECP030529311_RS07290 or ECP030529311_RS18480).
- 2-Demethylmenaquinol 8 + Dimethyl sulfoxide => 2-Demethylmenaquinone 8 + Dimethyl sulfide + H2O in the cytosol. Dimethyl sulfoxide reductase (Demethylmenaquinol 8) (EC 1.8.5.3), encoded by ECP030529311_RS06880 and ECP030529311_RS06890 and ECP030529311_RS06885.
- 2-Demethylmenaquinone 8 + H+ + NADH => 2-Demethylmenaquinol 8 + NAD+ in the cytosol. NADH dehydrogenase (demethylmenaquinone-8 & 0 protons) (EC 1.6.5.3), encoded by ECP030529311_RS08015.
- 2-Demethylmenaquinol 8 [cytosol] + Dimethyl sulfoxide [periplasm] => 2-Demethylmenaquinone 8 [cytosol] + Dimethyl sulfide [periplasm] + H2O [periplasm]. Dimethyl sulfoxide reductase (2-demethylmenaquinone), periplasmatic, no gene assigned.
- 2-Demethylmenaquinol 8 + H+ + Trimethylamine N-oxide => 2-Demethylmenaquinone 8 + H2O + trimethylamine in the cytosol. Trimethylamine N-oxide reductase (demethylmenaquinol 8) (EC 1.6.6.9), encoded by ECP030529311_RS06885 and ECP030529311_RS06880 and ECP030529311_RS06890.
- H+ + NADH + Ubiquinone-8 => NAD+ + Ubiquinol-8 in the cytosol. NADH dehydrogenase (ubiquinone-8 ) (EC 1.6.5.3), encoded by ECP030529311_RS08015.
- 4.5 H+ [cytosol] + NADH [cytosol] + Ubiquinone-8 [cytosol] => 3.5 H+ [periplasm] + NAD+ [cytosol] + Ubiquinol-8 [cytosol]. NADH dehydrogenase (ubiquinone-8 & 3.5 protons), periplasmatic, no gene assigned.
- 2 H+ [cytosol] + Nitrate [cytosol] + Ubiquinol-8 [cytosol] => H2O [cytosol] + 2 H+ [periplasm] + Nitrite [cytosol] + Ubiquinone-8 [cytosol]. Nitrate reductase (Ubiquinol-8), periplasmatic, no gene assigned.
- Nitrate [periplasm] + Ubiquinol-8 [cytosol] => H2O [periplasm] + Nitrite [periplasm] + Ubiquinone-8 [cytosol]. Respiratory nitrate reductase, periplasmic (Ubiquinol), periplasmatic, no gene assigned.

Genes: ECP030529311_RS06885, ECP030529311_RS06890, ECP030529311_RS06880, ECP030529311_RS07090, ECP030529311_RS23120, ECP030529311_RS07285, ECP030529311_RS18495, ECP030529311_RS07290, ECP030529311_RS18480, ECP030529311_RS08015, ECP030529311_RS24110